Fatty Acid Metabolism in Saccharomyces cerevisiae S288C
Subsystem of iMM904 (cselig/COBRApy_tools), a genome-scale metabolic model of Saccharomyces cerevisiae S288C. It holds 3 reactions and 3 genes.

1. carnitine O aceyltransferase mitochondrial, EC 2.3.1.7
   O Acetylcarnitine + CoA <-> Acetyl CoA + L Carnitine  (mitochondria)
   Genes: CAT2 [YML042W]

2. carnitine O acetyltransferase reverse direction peroxisomal, EC 2.3.1.7
   Acetyl CoA + L Carnitine <-> O Acetylcarnitine + CoA  (peroxisome)
   Genes: CAT2 [YML042W]

3. carnitine O acetyltransferase, EC 2.3.1.7
   Acetyl CoA + L Carnitine <-> O Acetylcarnitine + CoA  (cytosol)
   Genes: YAT1 [YAR035W] or YAT2 [YER024W]